Leukotriene metabolism in Homo sapiens (part 9 of 12)
Subsystem of ecModel_batch (SysBioChalmers/EnzymeConstrained_humanModels), a genome-scale metabolic model of Homo sapiens. It holds 2080 reactions and 218 genes.

reaction | equation | compartment | EC | gene rule | PMID
HMR_1156_REVNo6: (reversible) (No6) | 2.2694e-06 prot_P51589 [extracellular] + pmet_HMR_1156_REV [peroxisome] => 6,7-dihydro-5-oxo-LTB4 [peroxisome] + H+ [peroxisome] + NADPH [peroxisome] | several | - | CYP2J2 | -
HMR_1156_REVNo7: (reversible) (No7) | 5.3163e-06 prot_P11511 [extracellular] + pmet_HMR_1156_REV [peroxisome] => 6,7-dihydro-5-oxo-LTB4 [peroxisome] + H+ [peroxisome] + NADPH [peroxisome] | several | - | CYP19A1 | -
HMR_1156_REVNo8: (reversible) (No8) | 2.2694e-06 prot_Q16678 [extracellular] + pmet_HMR_1156_REV [peroxisome] => 6,7-dihydro-5-oxo-LTB4 [peroxisome] + H+ [peroxisome] + NADPH [peroxisome] | several | - | CYP1B1 | -
HMR_1156_REVNo9: (reversible) (No9) | 6.5669e-06 prot_P11712 [extracellular] + pmet_HMR_1156_REV [peroxisome] => 6,7-dihydro-5-oxo-LTB4 [peroxisome] + H+ [peroxisome] + NADPH [peroxisome] | several | - | CYP2C9 | -
HMR_1156_REVNo10: (reversible) (No10) | 2.2694e-06 prot_P10632 [extracellular] + pmet_HMR_1156_REV [peroxisome] => 6,7-dihydro-5-oxo-LTB4 [peroxisome] + H+ [peroxisome] + NADPH [peroxisome] | several | - | CYP2C8 | -
HMR_1156_REVNo11: (reversible) (No11) | 2.2694e-06 prot_P04798 [extracellular] + pmet_HMR_1156_REV [peroxisome] => 6,7-dihydro-5-oxo-LTB4 [peroxisome] + H+ [peroxisome] + NADPH [peroxisome] | several | - | CYP1A1 | -
HMR_1156_REVNo12: (reversible) (No12) | 2.2694e-06 prot_P05177 [extracellular] + pmet_HMR_1156_REV [peroxisome] => 6,7-dihydro-5-oxo-LTB4 [peroxisome] + H+ [peroxisome] + NADPH [peroxisome] | several | - | CYP1A2 | -
HMR_1156_REVNo13: (reversible) (No13) | 2.2694e-06 prot_P13584 [extracellular] + pmet_HMR_1156_REV [peroxisome] => 6,7-dihydro-5-oxo-LTB4 [peroxisome] + H+ [peroxisome] + NADPH [peroxisome] | several | - | CYP4B1 | -
HMR_1156_REVNo14: (reversible) (No14) | 2.2694e-06 prot_Q7Z449 [extracellular] + pmet_HMR_1156_REV [peroxisome] => 6,7-dihydro-5-oxo-LTB4 [peroxisome] + H+ [peroxisome] + NADPH [peroxisome] | several | - | CYP2U1 | -
HMR_1156_REVNo15: (reversible) (No15) | 6.5669e-06 prot_P08684 [extracellular] + pmet_HMR_1156_REV [peroxisome] => 6,7-dihydro-5-oxo-LTB4 [peroxisome] + H+ [peroxisome] + NADPH [peroxisome] | several | - | CYP3A4 | -
HMR_1156_REVNo16: (reversible) (No16) | 2.2694e-06 prot_P24462 [extracellular] + pmet_HMR_1156_REV [peroxisome] => 6,7-dihydro-5-oxo-LTB4 [peroxisome] + H+ [peroxisome] + NADPH [peroxisome] | several | - | CYP3A7 | -
HMR_1156_REVNo17: (reversible) (No17) | 6.5669e-06 prot_P33261 [extracellular] + pmet_HMR_1156_REV [peroxisome] => 6,7-dihydro-5-oxo-LTB4 [peroxisome] + H+ [peroxisome] + NADPH [peroxisome] | several | - | CYP2C19 | -
HMR_1156_REVNo18: (reversible) (No18) | 2.2694e-06 prot_Q96SQ9 [extracellular] + pmet_HMR_1156_REV [peroxisome] => 6,7-dihydro-5-oxo-LTB4 [peroxisome] + H+ [peroxisome] + NADPH [peroxisome] | several | - | CYP2S1 | -
HMR_1156_REVNo19: (reversible) (No19) | 6.5669e-06 prot_Q9HBI6 [extracellular] + pmet_HMR_1156_REV [peroxisome] => 6,7-dihydro-5-oxo-LTB4 [peroxisome] + H+ [peroxisome] + NADPH [peroxisome] | several | - | CYP4F11 | -
HMR_1156_REVNo20: (reversible) (No20) | 2.2694e-06 prot_Q86W10 [extracellular] + pmet_HMR_1156_REV [peroxisome] => 6,7-dihydro-5-oxo-LTB4 [peroxisome] + H+ [peroxisome] + NADPH [peroxisome] | several | - | CYP4Z1 | -
HMR_1156_REVNo21: (reversible) (No21) | 2.2694e-06 prot_Q9HCS2 [extracellular] + pmet_HMR_1156_REV [peroxisome] => 6,7-dihydro-5-oxo-LTB4 [peroxisome] + H+ [peroxisome] + NADPH [peroxisome] | several | - | CYP4F12 | -
HMR_1156_REVNo22: (reversible) (No22) | 2.2694e-06 prot_Q8N118 [extracellular] + pmet_HMR_1156_REV [peroxisome] => 6,7-dihydro-5-oxo-LTB4 [peroxisome] + H+ [peroxisome] + NADPH [peroxisome] | several | - | CYP4X1 | -
HMR_1156_REVNo23: (reversible) (No23) | 2.2694e-06 prot_P98187 [extracellular] + pmet_HMR_1156_REV [peroxisome] => 6,7-dihydro-5-oxo-LTB4 [peroxisome] + H+ [peroxisome] + NADPH [peroxisome] | several | - | CYP4F8 | -
HMR_1156_REVNo24: (reversible) (No24) | 6.5669e-06 prot_P20813 [extracellular] + pmet_HMR_1156_REV [peroxisome] => 6,7-dihydro-5-oxo-LTB4 [peroxisome] + H+ [peroxisome] + NADPH [peroxisome] | several | - | CYP2B6 | -
HMR_1156_REVNo25: (reversible) (No25) | 2.2694e-06 prot_P24903 [extracellular] + pmet_HMR_1156_REV [peroxisome] => 6,7-dihydro-5-oxo-LTB4 [peroxisome] + H+ [peroxisome] + NADPH [peroxisome] | several | - | CYP2F1 | -
HMR_1156_REVNo26: (reversible) (No26) | 2.2694e-06 prot_Q16696 [extracellular] + pmet_HMR_1156_REV [peroxisome] => 6,7-dihydro-5-oxo-LTB4 [peroxisome] + H+ [peroxisome] + NADPH [peroxisome] | several | - | CYP2A13 | -
HMR_1156_REVNo27: (reversible) (No27) | 2.2694e-06 prot_P20853 [extracellular] + pmet_HMR_1156_REV [peroxisome] => 6,7-dihydro-5-oxo-LTB4 [peroxisome] + H+ [peroxisome] + NADPH [peroxisome] | several | - | CYP2A7 | -
HMR_1156_REVNo28: (reversible) (No28) | 6.5669e-06 prot_P11509 [extracellular] + pmet_HMR_1156_REV [peroxisome] => 6,7-dihydro-5-oxo-LTB4 [peroxisome] + H+ [peroxisome] + NADPH [peroxisome] | several | - | CYP2A6 | -
HMR_1156No2: (No2) | 2.1786e-05 prot_P10635 [extracellular] + pmet_HMR_1156 [peroxisome] => 6,7-dihydro-LTB4 [peroxisome] + NADP+ [peroxisome] | several | - | CYP2D6 | -
HMR_1156No3: (No3) | 2.1786e-05 prot_P20815 [extracellular] + pmet_HMR_1156 [peroxisome] => 6,7-dihydro-LTB4 [peroxisome] + NADP+ [peroxisome] | several | - | CYP3A5 | -
HMR_1156No4: (No4) | 2.1786e-05 prot_P33260 [extracellular] + pmet_HMR_1156 [peroxisome] => 6,7-dihydro-LTB4 [peroxisome] + NADP+ [peroxisome] | several | - | CYP2C18 | -
HMR_1156No5: (No5) | 1.177e-05 prot_P05181 [extracellular] + pmet_HMR_1156 [peroxisome] => 6,7-dihydro-LTB4 [peroxisome] + NADP+ [peroxisome] | several | - | CYP2E1 | -
HMR_1156No6: (No6) | 2.1786e-05 prot_P51589 [extracellular] + pmet_HMR_1156 [peroxisome] => 6,7-dihydro-LTB4 [peroxisome] + NADP+ [peroxisome] | several | - | CYP2J2 | -
HMR_1156No7: (No7) | 5.3163e-06 prot_P11511 [extracellular] + pmet_HMR_1156 [peroxisome] => 6,7-dihydro-LTB4 [peroxisome] + NADP+ [peroxisome] | several | - | CYP19A1 | -
HMR_1156No8: (No8) | 2.1786e-05 prot_Q16678 [extracellular] + pmet_HMR_1156 [peroxisome] => 6,7-dihydro-LTB4 [peroxisome] + NADP+ [peroxisome] | several | - | CYP1B1 | -
HMR_1156No9: (No9) | 1.177e-05 prot_P11712 [extracellular] + pmet_HMR_1156 [peroxisome] => 6,7-dihydro-LTB4 [peroxisome] + NADP+ [peroxisome] | several | - | CYP2C9 | -
HMR_1156No10: (No10) | 2.1786e-05 prot_P10632 [extracellular] + pmet_HMR_1156 [peroxisome] => 6,7-dihydro-LTB4 [peroxisome] + NADP+ [peroxisome] | several | - | CYP2C8 | -
HMR_1156No11: (No11) | 2.1786e-05 prot_P04798 [extracellular] + pmet_HMR_1156 [peroxisome] => 6,7-dihydro-LTB4 [peroxisome] + NADP+ [peroxisome] | several | - | CYP1A1 | -
HMR_1156No12: (No12) | 2.1786e-05 prot_P05177 [extracellular] + pmet_HMR_1156 [peroxisome] => 6,7-dihydro-LTB4 [peroxisome] + NADP+ [peroxisome] | several | - | CYP1A2 | -
HMR_1156No13: (No13) | 2.1786e-05 prot_P13584 [extracellular] + pmet_HMR_1156 [peroxisome] => 6,7-dihydro-LTB4 [peroxisome] + NADP+ [peroxisome] | several | - | CYP4B1 | -
HMR_1156No14: (No14) | 2.1786e-05 prot_Q7Z449 [extracellular] + pmet_HMR_1156 [peroxisome] => 6,7-dihydro-LTB4 [peroxisome] + NADP+ [peroxisome] | several | - | CYP2U1 | -
HMR_1156No15: (No15) | 2.1786e-05 prot_P08684 [extracellular] + pmet_HMR_1156 [peroxisome] => 6,7-dihydro-LTB4 [peroxisome] + NADP+ [peroxisome] | several | - | CYP3A4 | -
HMR_1156No16: (No16) | 2.1786e-05 prot_P24462 [extracellular] + pmet_HMR_1156 [peroxisome] => 6,7-dihydro-LTB4 [peroxisome] + NADP+ [peroxisome] | several | - | CYP3A7 | -
HMR_1156No17: (No17) | 1.177e-05 prot_P33261 [extracellular] + pmet_HMR_1156 [peroxisome] => 6,7-dihydro-LTB4 [peroxisome] + NADP+ [peroxisome] | several | - | CYP2C19 | -
HMR_1156No18: (No18) | 2.1786e-05 prot_Q96SQ9 [extracellular] + pmet_HMR_1156 [peroxisome] => 6,7-dihydro-LTB4 [peroxisome] + NADP+ [peroxisome] | several | - | CYP2S1 | -
HMR_1156No19: (No19) | 0.0006065 prot_Q9HBI6 [extracellular] + pmet_HMR_1156 [peroxisome] => 6,7-dihydro-LTB4 [peroxisome] + NADP+ [peroxisome] | several | - | CYP4F11 | -
HMR_1156No20: (No20) | 2.1786e-05 prot_Q86W10 [extracellular] + pmet_HMR_1156 [peroxisome] => 6,7-dihydro-LTB4 [peroxisome] + NADP+ [peroxisome] | several | - | CYP4Z1 | -
HMR_1156No21: (No21) | 2.1786e-05 prot_Q9HCS2 [extracellular] + pmet_HMR_1156 [peroxisome] => 6,7-dihydro-LTB4 [peroxisome] + NADP+ [peroxisome] | several | - | CYP4F12 | -
HMR_1156No22: (No22) | 2.1786e-05 prot_Q8N118 [extracellular] + pmet_HMR_1156 [peroxisome] => 6,7-dihydro-LTB4 [peroxisome] + NADP+ [peroxisome] | several | - | CYP4X1 | -
HMR_1156No23: (No23) | 2.1786e-05 prot_P98187 [extracellular] + pmet_HMR_1156 [peroxisome] => 6,7-dihydro-LTB4 [peroxisome] + NADP+ [peroxisome] | several | - | CYP4F8 | -
HMR_1156No24: (No24) | 1.177e-05 prot_P20813 [extracellular] + pmet_HMR_1156 [peroxisome] => 6,7-dihydro-LTB4 [peroxisome] + NADP+ [peroxisome] | several | - | CYP2B6 | -
HMR_1156No25: (No25) | 2.1786e-05 prot_P24903 [extracellular] + pmet_HMR_1156 [peroxisome] => 6,7-dihydro-LTB4 [peroxisome] + NADP+ [peroxisome] | several | - | CYP2F1 | -
HMR_1156No26: (No26) | 2.1786e-05 prot_Q16696 [extracellular] + pmet_HMR_1156 [peroxisome] => 6,7-dihydro-LTB4 [peroxisome] + NADP+ [peroxisome] | several | - | CYP2A13 | -
HMR_1156No27: (No27) | 2.1786e-05 prot_P20853 [extracellular] + pmet_HMR_1156 [peroxisome] => 6,7-dihydro-LTB4 [peroxisome] + NADP+ [peroxisome] | several | - | CYP2A7 | -
HMR_1156No28: (No28) | 1.177e-05 prot_P11509 [extracellular] + pmet_HMR_1156 [peroxisome] => 6,7-dihydro-LTB4 [peroxisome] + NADP+ [peroxisome] | several | - | CYP2A6 | -
HMR_1152No2: (No2) | 2.1786e-05 prot_P10635 [extracellular] + pmet_HMR_1152 [peroxisome] => 6,7-dihydro-5-oxo-LTB4 [peroxisome] + NADP+ [peroxisome] | several | - | CYP2D6 | -
HMR_1152No3: (No3) | 2.1786e-05 prot_P20815 [extracellular] + pmet_HMR_1152 [peroxisome] => 6,7-dihydro-5-oxo-LTB4 [peroxisome] + NADP+ [peroxisome] | several | - | CYP3A5 | -
HMR_1152No4: (No4) | 2.1786e-05 prot_P33260 [extracellular] + pmet_HMR_1152 [peroxisome] => 6,7-dihydro-5-oxo-LTB4 [peroxisome] + NADP+ [peroxisome] | several | - | CYP2C18 | -
HMR_1152No5: (No5) | 1.177e-05 prot_P05181 [extracellular] + pmet_HMR_1152 [peroxisome] => 6,7-dihydro-5-oxo-LTB4 [peroxisome] + NADP+ [peroxisome] | several | - | CYP2E1 | -
HMR_1152No6: (No6) | 2.1786e-05 prot_P51589 [extracellular] + pmet_HMR_1152 [peroxisome] => 6,7-dihydro-5-oxo-LTB4 [peroxisome] + NADP+ [peroxisome] | several | - | CYP2J2 | -
HMR_1152No7: (No7) | 5.3163e-06 prot_P11511 [extracellular] + pmet_HMR_1152 [peroxisome] => 6,7-dihydro-5-oxo-LTB4 [peroxisome] + NADP+ [peroxisome] | several | - | CYP19A1 | -
HMR_1152No8: (No8) | 2.1786e-05 prot_Q16678 [extracellular] + pmet_HMR_1152 [peroxisome] => 6,7-dihydro-5-oxo-LTB4 [peroxisome] + NADP+ [peroxisome] | several | - | CYP1B1 | -
HMR_1152No9: (No9) | 1.177e-05 prot_P11712 [extracellular] + pmet_HMR_1152 [peroxisome] => 6,7-dihydro-5-oxo-LTB4 [peroxisome] + NADP+ [peroxisome] | several | - | CYP2C9 | -
HMR_1152No10: (No10) | 2.1786e-05 prot_P10632 [extracellular] + pmet_HMR_1152 [peroxisome] => 6,7-dihydro-5-oxo-LTB4 [peroxisome] + NADP+ [peroxisome] | several | - | CYP2C8 | -
HMR_1152No11: (No11) | 2.1786e-05 prot_P04798 [extracellular] + pmet_HMR_1152 [peroxisome] => 6,7-dihydro-5-oxo-LTB4 [peroxisome] + NADP+ [peroxisome] | several | - | CYP1A1 | -
HMR_1152No12: (No12) | 2.1786e-05 prot_P05177 [extracellular] + pmet_HMR_1152 [peroxisome] => 6,7-dihydro-5-oxo-LTB4 [peroxisome] + NADP+ [peroxisome] | several | - | CYP1A2 | -
HMR_1152No13: (No13) | 2.1786e-05 prot_P13584 [extracellular] + pmet_HMR_1152 [peroxisome] => 6,7-dihydro-5-oxo-LTB4 [peroxisome] + NADP+ [peroxisome] | several | - | CYP4B1 | -
HMR_1152No14: (No14) | 2.1786e-05 prot_Q7Z449 [extracellular] + pmet_HMR_1152 [peroxisome] => 6,7-dihydro-5-oxo-LTB4 [peroxisome] + NADP+ [peroxisome] | several | - | CYP2U1 | -
HMR_1152No15: (No15) | 2.1786e-05 prot_P08684 [extracellular] + pmet_HMR_1152 [peroxisome] => 6,7-dihydro-5-oxo-LTB4 [peroxisome] + NADP+ [peroxisome] | several | - | CYP3A4 | -
HMR_1152No16: (No16) | 2.1786e-05 prot_P24462 [extracellular] + pmet_HMR_1152 [peroxisome] => 6,7-dihydro-5-oxo-LTB4 [peroxisome] + NADP+ [peroxisome] | several | - | CYP3A7 | -
HMR_1152No17: (No17) | 2.1786e-05 prot_Q96SQ9 [extracellular] + pmet_HMR_1152 [peroxisome] => 6,7-dihydro-5-oxo-LTB4 [peroxisome] + NADP+ [peroxisome] | several | - | CYP2S1 | -
HMR_1152No18: (No18) | 0.0006065 prot_Q9HBI6 [extracellular] + pmet_HMR_1152 [peroxisome] => 6,7-dihydro-5-oxo-LTB4 [peroxisome] + NADP+ [peroxisome] | several | - | CYP4F11 | -
HMR_1152No19: (No19) | 2.1786e-05 prot_Q86W10 [extracellular] + pmet_HMR_1152 [peroxisome] => 6,7-dihydro-5-oxo-LTB4 [peroxisome] + NADP+ [peroxisome] | several | - | CYP4Z1 | -
HMR_1152No20: (No20) | 2.1786e-05 prot_Q9HCS2 [extracellular] + pmet_HMR_1152 [peroxisome] => 6,7-dihydro-5-oxo-LTB4 [peroxisome] + NADP+ [peroxisome] | several | - | CYP4F12 | -
HMR_1152No21: (No21) | 2.1786e-05 prot_Q8N118 [extracellular] + pmet_HMR_1152 [peroxisome] => 6,7-dihydro-5-oxo-LTB4 [peroxisome] + NADP+ [peroxisome] | several | - | CYP4X1 | -
HMR_1152No22: (No22) | 2.1786e-05 prot_P98187 [extracellular] + pmet_HMR_1152 [peroxisome] => 6,7-dihydro-5-oxo-LTB4 [peroxisome] + NADP+ [peroxisome] | several | - | CYP4F8 | -
HMR_1152No23: (No23) | 1.177e-05 prot_P20813 [extracellular] + pmet_HMR_1152 [peroxisome] => 6,7-dihydro-5-oxo-LTB4 [peroxisome] + NADP+ [peroxisome] | several | - | CYP2B6 | -
HMR_1152No24: (No24) | 2.1786e-05 prot_P24903 [extracellular] + pmet_HMR_1152 [peroxisome] => 6,7-dihydro-5-oxo-LTB4 [peroxisome] + NADP+ [peroxisome] | several | - | CYP2F1 | -
HMR_1152No25: (No25) | 2.1786e-05 prot_Q16696 [extracellular] + pmet_HMR_1152 [peroxisome] => 6,7-dihydro-5-oxo-LTB4 [peroxisome] + NADP+ [peroxisome] | several | - | CYP2A13 | -
HMR_1152No26: (No26) | 2.1786e-05 prot_P20853 [extracellular] + pmet_HMR_1152 [peroxisome] => 6,7-dihydro-5-oxo-LTB4 [peroxisome] + NADP+ [peroxisome] | several | - | CYP2A7 | -
HMR_1152No27: (No27) | 1.177e-05 prot_P11509 [extracellular] + pmet_HMR_1152 [peroxisome] => 6,7-dihydro-5-oxo-LTB4 [peroxisome] + NADP+ [peroxisome] | several | - | CYP2A6 | -
HMR_1148_REVNo2: (reversible) (No2) | 1.1431e-06 prot_P16152 [extracellular] + pmet_HMR_1148_REV [peroxisome] => 5-oxo-6-trans-LTB4 [peroxisome] + H+ [peroxisome] + NADPH [peroxisome] | several | - | CBR1 | -
HMR_1148_REVNo3: (reversible) (No3) | 1.1431e-06 prot_O75828 [extracellular] + pmet_HMR_1148_REV [peroxisome] => 5-oxo-6-trans-LTB4 [peroxisome] + H+ [peroxisome] + NADPH [peroxisome] | several | - | CBR3 | -
HMR_1148No2: (No2) | 1.5518e-06 prot_P16152 [extracellular] + pmet_HMR_1148 [peroxisome] => 6-trans-LTB4 [peroxisome] + NADP+ [peroxisome] | several | - | CBR1 | -
HMR_1148No3: (No3) | 1.5518e-06 prot_O75828 [extracellular] + pmet_HMR_1148 [peroxisome] => 6-trans-LTB4 [peroxisome] + NADP+ [peroxisome] | several | - | CBR3 | -
arm_HMR_1151: (arm) | 5-oxo-6-trans-LTB4 + H+ + NADPH => pmet_HMR_1151 | endoplasmic reticulum | - | CYP3A43 or CYP2D6 or CYP3A5 or CYP2C18 or CYP2E1 or CYP2J2 or CYP19A1 or CYP1B1 or CYP2C9 or CYP2C8 or CYP1A1 or CYP1A2 or CYP4B1 or CYP2U1 or CYP3A4 or CYP3A7 or CYP2S1 or CYP4F11 or CYP4Z1 or CYP4F12 or CYP4X1 or CYP4F8 or CYP2B6 or CYP2F1 or CYP2A13 or CYP2A7 or CYP2A6 or ENSG00000272532 or ENSG00000275211 or ENSG00000280905 or CYP3A7-CYP3A51P or ENSG00000282966 or ENSG00000283284 | -
HMR_1151No1: (No1) | 2.1786e-05 prot_Q9HB55 [extracellular] + pmet_HMR_1151 [endoplasmic reticulum] => 6,7-dihydro-5-oxo-LTB4 [endoplasmic reticulum] + NADP+ [endoplasmic reticulum] | several | - | CYP3A43 | -
arm_HMR_1155: (arm) | 6,7-dihydro-5-oxo-LTB4 + H+ + NADPH => pmet_HMR_1155 | endoplasmic reticulum | - | CYP3A43 or CYP2D6 or CYP3A5 or CYP2C18 or CYP2E1 or CYP2J2 or CYP19A1 or CYP1B1 or CYP2C9 or CYP2C8 or CYP1A1 or CYP1A2 or CYP4B1 or CYP2U1 or CYP3A4 or CYP3A7 or CYP2C19 or CYP2S1 or CYP4F11 or CYP4Z1 or CYP4F12 or CYP4X1 or CYP4F8 or CYP2B6 or CYP2F1 or CYP2A13 or CYP2A7 or CYP2A6 or ENSG00000272532 or ENSG00000275211 or ENSG00000280905 or CYP3A7-CYP3A51P or ENSG00000282966 or ENSG00000283284 | -
HMR_1155No1: (No1) | 2.1786e-05 prot_Q9HB55 [extracellular] + pmet_HMR_1155 [endoplasmic reticulum] => 6,7-dihydro-LTB4 [endoplasmic reticulum] + NADP+ [endoplasmic reticulum] | several | - | CYP3A43 | -
arm_HMR_1155_REV: (reversible) (arm) | 6,7-dihydro-LTB4 + NADP+ => pmet_HMR_1155_REV | endoplasmic reticulum | - | CYP3A43 or CYP2D6 or CYP3A5 or CYP2C18 or CYP2E1 or CYP2J2 or CYP19A1 or CYP1B1 or CYP2C9 or CYP2C8 or CYP1A1 or CYP1A2 or CYP4B1 or CYP2U1 or CYP3A4 or CYP3A7 or CYP2C19 or CYP2S1 or CYP4F11 or CYP4Z1 or CYP4F12 or CYP4X1 or CYP4F8 or CYP2B6 or CYP2F1 or CYP2A13 or CYP2A7 or CYP2A6 or ENSG00000272532 or ENSG00000275211 or ENSG00000280905 or CYP3A7-CYP3A51P or ENSG00000282966 or ENSG00000283284 | -
HMR_1155_REVNo1: (reversible) (No1) | 2.2694e-06 prot_Q9HB55 [extracellular] + pmet_HMR_1155_REV [endoplasmic reticulum] => 6,7-dihydro-5-oxo-LTB4 [endoplasmic reticulum] + H+ [endoplasmic reticulum] + NADPH [endoplasmic reticulum] | several | - | CYP3A43 | -
arm_HMR_1151_REV: (reversible) (arm) | 6,7-dihydro-5-oxo-LTB4 + NADP+ => pmet_HMR_1151_REV | endoplasmic reticulum | - | CYP3A43 or CYP2D6 or CYP3A5 or CYP2C18 or CYP2E1 or CYP2J2 or CYP19A1 or CYP1B1 or CYP2C9 or CYP2C8 or CYP1A1 or CYP1A2 or CYP4B1 or CYP2U1 or CYP3A4 or CYP3A7 or CYP2S1 or CYP4F11 or CYP4Z1 or CYP4F12 or CYP4X1 or CYP4F8 or CYP2B6 or CYP2F1 or CYP2A13 or CYP2A7 or CYP2A6 or ENSG00000272532 or ENSG00000275211 or ENSG00000280905 or CYP3A7-CYP3A51P or ENSG00000282966 or ENSG00000283284 | -
HMR_1151_REVNo1: (reversible) (No1) | 2.2694e-06 prot_Q9HB55 [extracellular] + pmet_HMR_1151_REV [endoplasmic reticulum] => 5-oxo-6-trans-LTB4 [endoplasmic reticulum] + H+ [endoplasmic reticulum] + NADPH [endoplasmic reticulum] | several | - | CYP3A43 | -
HMR_1151_REVNo2: (reversible) (No2) | 2.2694e-06 prot_P10635 [extracellular] + pmet_HMR_1151_REV [endoplasmic reticulum] => 5-oxo-6-trans-LTB4 [endoplasmic reticulum] + H+ [endoplasmic reticulum] + NADPH [endoplasmic reticulum] | several | - | CYP2D6 | -
HMR_1151_REVNo3: (reversible) (No3) | 2.2694e-06 prot_P20815 [extracellular] + pmet_HMR_1151_REV [endoplasmic reticulum] => 5-oxo-6-trans-LTB4 [endoplasmic reticulum] + H+ [endoplasmic reticulum] + NADPH [endoplasmic reticulum] | several | - | CYP3A5 | -
HMR_1151_REVNo4: (reversible) (No4) | 2.2694e-06 prot_P33260 [extracellular] + pmet_HMR_1151_REV [endoplasmic reticulum] => 5-oxo-6-trans-LTB4 [endoplasmic reticulum] + H+ [endoplasmic reticulum] + NADPH [endoplasmic reticulum] | several | - | CYP2C18 | -
HMR_1151_REVNo5: (reversible) (No5) | 6.5669e-06 prot_P05181 [extracellular] + pmet_HMR_1151_REV [endoplasmic reticulum] => 5-oxo-6-trans-LTB4 [endoplasmic reticulum] + H+ [endoplasmic reticulum] + NADPH [endoplasmic reticulum] | several | - | CYP2E1 | -
HMR_1151_REVNo6: (reversible) (No6) | 2.2694e-06 prot_P51589 [extracellular] + pmet_HMR_1151_REV [endoplasmic reticulum] => 5-oxo-6-trans-LTB4 [endoplasmic reticulum] + H+ [endoplasmic reticulum] + NADPH [endoplasmic reticulum] | several | - | CYP2J2 | -
HMR_1151_REVNo7: (reversible) (No7) | 5.3163e-06 prot_P11511 [extracellular] + pmet_HMR_1151_REV [endoplasmic reticulum] => 5-oxo-6-trans-LTB4 [endoplasmic reticulum] + H+ [endoplasmic reticulum] + NADPH [endoplasmic reticulum] | several | - | CYP19A1 | -
HMR_1151_REVNo8: (reversible) (No8) | 2.2694e-06 prot_Q16678 [extracellular] + pmet_HMR_1151_REV [endoplasmic reticulum] => 5-oxo-6-trans-LTB4 [endoplasmic reticulum] + H+ [endoplasmic reticulum] + NADPH [endoplasmic reticulum] | several | - | CYP1B1 | -
HMR_1151_REVNo9: (reversible) (No9) | 6.5669e-06 prot_P11712 [extracellular] + pmet_HMR_1151_REV [endoplasmic reticulum] => 5-oxo-6-trans-LTB4 [endoplasmic reticulum] + H+ [endoplasmic reticulum] + NADPH [endoplasmic reticulum] | several | - | CYP2C9 | -
HMR_1151_REVNo10: (reversible) (No10) | 2.2694e-06 prot_P10632 [extracellular] + pmet_HMR_1151_REV [endoplasmic reticulum] => 5-oxo-6-trans-LTB4 [endoplasmic reticulum] + H+ [endoplasmic reticulum] + NADPH [endoplasmic reticulum] | several | - | CYP2C8 | -
HMR_1151_REVNo11: (reversible) (No11) | 2.2694e-06 prot_P04798 [extracellular] + pmet_HMR_1151_REV [endoplasmic reticulum] => 5-oxo-6-trans-LTB4 [endoplasmic reticulum] + H+ [endoplasmic reticulum] + NADPH [endoplasmic reticulum] | several | - | CYP1A1 | -
HMR_1151_REVNo12: (reversible) (No12) | 2.2694e-06 prot_P05177 [extracellular] + pmet_HMR_1151_REV [endoplasmic reticulum] => 5-oxo-6-trans-LTB4 [endoplasmic reticulum] + H+ [endoplasmic reticulum] + NADPH [endoplasmic reticulum] | several | - | CYP1A2 | -
HMR_1151_REVNo13: (reversible) (No13) | 2.2694e-06 prot_P13584 [extracellular] + pmet_HMR_1151_REV [endoplasmic reticulum] => 5-oxo-6-trans-LTB4 [endoplasmic reticulum] + H+ [endoplasmic reticulum] + NADPH [endoplasmic reticulum] | several | - | CYP4B1 | -
HMR_1151_REVNo14: (reversible) (No14) | 2.2694e-06 prot_Q7Z449 [extracellular] + pmet_HMR_1151_REV [endoplasmic reticulum] => 5-oxo-6-trans-LTB4 [endoplasmic reticulum] + H+ [endoplasmic reticulum] + NADPH [endoplasmic reticulum] | several | - | CYP2U1 | -
HMR_1151_REVNo15: (reversible) (No15) | 6.5669e-06 prot_P08684 [extracellular] + pmet_HMR_1151_REV [endoplasmic reticulum] => 5-oxo-6-trans-LTB4 [endoplasmic reticulum] + H+ [endoplasmic reticulum] + NADPH [endoplasmic reticulum] | several | - | CYP3A4 | -
HMR_1151_REVNo16: (reversible) (No16) | 2.2694e-06 prot_P24462 [extracellular] + pmet_HMR_1151_REV [endoplasmic reticulum] => 5-oxo-6-trans-LTB4 [endoplasmic reticulum] + H+ [endoplasmic reticulum] + NADPH [endoplasmic reticulum] | several | - | CYP3A7 | -
HMR_1151_REVNo17: (reversible) (No17) | 2.2694e-06 prot_Q96SQ9 [extracellular] + pmet_HMR_1151_REV [endoplasmic reticulum] => 5-oxo-6-trans-LTB4 [endoplasmic reticulum] + H+ [endoplasmic reticulum] + NADPH [endoplasmic reticulum] | several | - | CYP2S1 | -
HMR_1151_REVNo18: (reversible) (No18) | 6.5669e-06 prot_Q9HBI6 [extracellular] + pmet_HMR_1151_REV [endoplasmic reticulum] => 5-oxo-6-trans-LTB4 [endoplasmic reticulum] + H+ [endoplasmic reticulum] + NADPH [endoplasmic reticulum] | several | - | CYP4F11 | -
HMR_1151_REVNo19: (reversible) (No19) | 2.2694e-06 prot_Q86W10 [extracellular] + pmet_HMR_1151_REV [endoplasmic reticulum] => 5-oxo-6-trans-LTB4 [endoplasmic reticulum] + H+ [endoplasmic reticulum] + NADPH [endoplasmic reticulum] | several | - | CYP4Z1 | -
HMR_1151_REVNo20: (reversible) (No20) | 2.2694e-06 prot_Q9HCS2 [extracellular] + pmet_HMR_1151_REV [endoplasmic reticulum] => 5-oxo-6-trans-LTB4 [endoplasmic reticulum] + H+ [endoplasmic reticulum] + NADPH [endoplasmic reticulum] | several | - | CYP4F12 | -
HMR_1151_REVNo21: (reversible) (No21) | 2.2694e-06 prot_Q8N118 [extracellular] + pmet_HMR_1151_REV [endoplasmic reticulum] => 5-oxo-6-trans-LTB4 [endoplasmic reticulum] + H+ [endoplasmic reticulum] + NADPH [endoplasmic reticulum] | several | - | CYP4X1 | -
HMR_1151_REVNo22: (reversible) (No22) | 2.2694e-06 prot_P98187 [extracellular] + pmet_HMR_1151_REV [endoplasmic reticulum] => 5-oxo-6-trans-LTB4 [endoplasmic reticulum] + H+ [endoplasmic reticulum] + NADPH [endoplasmic reticulum] | several | - | CYP4F8 | -
HMR_1151_REVNo23: (reversible) (No23) | 6.5669e-06 prot_P20813 [extracellular] + pmet_HMR_1151_REV [endoplasmic reticulum] => 5-oxo-6-trans-LTB4 [endoplasmic reticulum] + H+ [endoplasmic reticulum] + NADPH [endoplasmic reticulum] | several | - | CYP2B6 | -
HMR_1151_REVNo24: (reversible) (No24) | 2.2694e-06 prot_P24903 [extracellular] + pmet_HMR_1151_REV [endoplasmic reticulum] => 5-oxo-6-trans-LTB4 [endoplasmic reticulum] + H+ [endoplasmic reticulum] + NADPH [endoplasmic reticulum] | several | - | CYP2F1 | -
HMR_1151_REVNo25: (reversible) (No25) | 2.2694e-06 prot_Q16696 [extracellular] + pmet_HMR_1151_REV [endoplasmic reticulum] => 5-oxo-6-trans-LTB4 [endoplasmic reticulum] + H+ [endoplasmic reticulum] + NADPH [endoplasmic reticulum] | several | - | CYP2A13 | -
HMR_1151_REVNo26: (reversible) (No26) | 2.2694e-06 prot_P20853 [extracellular] + pmet_HMR_1151_REV [endoplasmic reticulum] => 5-oxo-6-trans-LTB4 [endoplasmic reticulum] + H+ [endoplasmic reticulum] + NADPH [endoplasmic reticulum] | several | - | CYP2A7 | -
HMR_1151_REVNo27: (reversible) (No27) | 6.5669e-06 prot_P11509 [extracellular] + pmet_HMR_1151_REV [endoplasmic reticulum] => 5-oxo-6-trans-LTB4 [endoplasmic reticulum] + H+ [endoplasmic reticulum] + NADPH [endoplasmic reticulum] | several | - | CYP2A6 | -
arm_HMR_1159_REV: (reversible) (arm) | 6,7-dihydro-5-oxo-LTB4 + ATP + CoA => pmet_HMR_1159_REV | endoplasmic reticulum | - | ACSL4 or ACSBG1 or ACSL3 or ACSBG2 or SLC27A2 or ACSL1 or ACSL6 or ACSL5 or MEIKIN | -
HMR_1159_REVNo1: (reversible) (No1) | 0.0095785 prot_O60488 [extracellular] + pmet_HMR_1159_REV [endoplasmic reticulum] => 5-oxo-12(R)-hydroxy-eicosa-(8E,10E,14Z)-trienoyl-CoA [endoplasmic reticulum] + AMP [endoplasmic reticulum] + PPi [endoplasmic reticulum] | several | - | ACSL4 | -
arm_HMR_1159: (arm) | 5-oxo-12(R)-hydroxy-eicosa-(8E,10E,14Z)-trienoyl-CoA + AMP + PPi => pmet_HMR_1159 | endoplasmic reticulum | - | ACSL4 or ACSBG1 or ACSL3 or ACSBG2 or SLC27A2 or ACSL1 or ACSL6 or ACSL5 or MEIKIN | -
HMR_1159No1: (No1) | 0.00023148 prot_O60488 [extracellular] + pmet_HMR_1159 [endoplasmic reticulum] => 6,7-dihydro-5-oxo-LTB4 [endoplasmic reticulum] + ATP [endoplasmic reticulum] + CoA [endoplasmic reticulum] | several | - | ACSL4 | -
HMR_1159No2: (No2) | 0.00023148 prot_Q96GR2 [extracellular] + pmet_HMR_1159 [endoplasmic reticulum] => 6,7-dihydro-5-oxo-LTB4 [endoplasmic reticulum] + ATP [endoplasmic reticulum] + CoA [endoplasmic reticulum] | several | - | ACSBG1 | -
HMR_1159No3: (No3) | 0.00023148 prot_O95573 [extracellular] + pmet_HMR_1159 [endoplasmic reticulum] => 6,7-dihydro-5-oxo-LTB4 [endoplasmic reticulum] + ATP [endoplasmic reticulum] + CoA [endoplasmic reticulum] | several | - | ACSL3 | -
HMR_1159No4: (No4) | 0.00023148 prot_Q5FVE4 [extracellular] + pmet_HMR_1159 [endoplasmic reticulum] => 6,7-dihydro-5-oxo-LTB4 [endoplasmic reticulum] + ATP [endoplasmic reticulum] + CoA [endoplasmic reticulum] | several | - | ACSBG2 | -
HMR_1159No5: (No5) | 0.00023148 prot_O14975 [extracellular] + pmet_HMR_1159 [endoplasmic reticulum] => 6,7-dihydro-5-oxo-LTB4 [endoplasmic reticulum] + ATP [endoplasmic reticulum] + CoA [endoplasmic reticulum] | several | - | SLC27A2 | -
HMR_1159No6: (No6) | 0.00023148 prot_P33121 [extracellular] + pmet_HMR_1159 [endoplasmic reticulum] => 6,7-dihydro-5-oxo-LTB4 [endoplasmic reticulum] + ATP [endoplasmic reticulum] + CoA [endoplasmic reticulum] | several | - | ACSL1 | -
HMR_1159No7: (No7) | 0.00023148 prot_Q9UKU0 [extracellular] + pmet_HMR_1159 [endoplasmic reticulum] => 6,7-dihydro-5-oxo-LTB4 [endoplasmic reticulum] + ATP [endoplasmic reticulum] + CoA [endoplasmic reticulum] | several | - | ACSL6 | -
HMR_1159No8: (No8) | 0.00023148 prot_Q9ULC5 [extracellular] + pmet_HMR_1159 [endoplasmic reticulum] => 6,7-dihydro-5-oxo-LTB4 [endoplasmic reticulum] + ATP [endoplasmic reticulum] + CoA [endoplasmic reticulum] | several | - | ACSL5 | -
HMR_1159No9: (No9) | 0.00023148 prot_A0A087WXM9 [extracellular] + pmet_HMR_1159 [endoplasmic reticulum] => 6,7-dihydro-5-oxo-LTB4 [endoplasmic reticulum] + ATP [endoplasmic reticulum] + CoA [endoplasmic reticulum] | several | - | MEIKIN | -
HMR_1159_REVNo2: (reversible) (No2) | 0.0095785 prot_Q96GR2 [extracellular] + pmet_HMR_1159_REV [endoplasmic reticulum] => 5-oxo-12(R)-hydroxy-eicosa-(8E,10E,14Z)-trienoyl-CoA [endoplasmic reticulum] + AMP [endoplasmic reticulum] + PPi [endoplasmic reticulum] | several | - | ACSBG1 | -
HMR_1159_REVNo3: (reversible) (No3) | 0.0095785 prot_O95573 [extracellular] + pmet_HMR_1159_REV [endoplasmic reticulum] => 5-oxo-12(R)-hydroxy-eicosa-(8E,10E,14Z)-trienoyl-CoA [endoplasmic reticulum] + AMP [endoplasmic reticulum] + PPi [endoplasmic reticulum] | several | - | ACSL3 | -
HMR_1159_REVNo4: (reversible) (No4) | 0.0095785 prot_Q5FVE4 [extracellular] + pmet_HMR_1159_REV [endoplasmic reticulum] => 5-oxo-12(R)-hydroxy-eicosa-(8E,10E,14Z)-trienoyl-CoA [endoplasmic reticulum] + AMP [endoplasmic reticulum] + PPi [endoplasmic reticulum] | several | - | ACSBG2 | -
HMR_1159_REVNo5: (reversible) (No5) | 0.0095785 prot_O14975 [extracellular] + pmet_HMR_1159_REV [endoplasmic reticulum] => 5-oxo-12(R)-hydroxy-eicosa-(8E,10E,14Z)-trienoyl-CoA [endoplasmic reticulum] + AMP [endoplasmic reticulum] + PPi [endoplasmic reticulum] | several | - | SLC27A2 | -
HMR_1159_REVNo6: (reversible) (No6) | 0.0095785 prot_P33121 [extracellular] + pmet_HMR_1159_REV [endoplasmic reticulum] => 5-oxo-12(R)-hydroxy-eicosa-(8E,10E,14Z)-trienoyl-CoA [endoplasmic reticulum] + AMP [endoplasmic reticulum] + PPi [endoplasmic reticulum] | several | - | ACSL1 | -
HMR_1159_REVNo7: (reversible) (No7) | 0.0095785 prot_Q9UKU0 [extracellular] + pmet_HMR_1159_REV [endoplasmic reticulum] => 5-oxo-12(R)-hydroxy-eicosa-(8E,10E,14Z)-trienoyl-CoA [endoplasmic reticulum] + AMP [endoplasmic reticulum] + PPi [endoplasmic reticulum] | several | - | ACSL6 | -
HMR_1159_REVNo8: (reversible) (No8) | 0.0095785 prot_Q9ULC5 [extracellular] + pmet_HMR_1159_REV [endoplasmic reticulum] => 5-oxo-12(R)-hydroxy-eicosa-(8E,10E,14Z)-trienoyl-CoA [endoplasmic reticulum] + AMP [endoplasmic reticulum] + PPi [endoplasmic reticulum] | several | - | ACSL5 | -
HMR_1159_REVNo9: (reversible) (No9) | 0.0095785 prot_A0A087WXM9 [extracellular] + pmet_HMR_1159_REV [endoplasmic reticulum] => 5-oxo-12(R)-hydroxy-eicosa-(8E,10E,14Z)-trienoyl-CoA [endoplasmic reticulum] + AMP [endoplasmic reticulum] + PPi [endoplasmic reticulum] | several | - | MEIKIN | -
HMR_1155_REVNo2: (reversible) (No2) | 2.2694e-06 prot_P10635 [extracellular] + pmet_HMR_1155_REV [endoplasmic reticulum] => 6,7-dihydro-5-oxo-LTB4 [endoplasmic reticulum] + H+ [endoplasmic reticulum] + NADPH [endoplasmic reticulum] | several | - | CYP2D6 | -
HMR_1155_REVNo3: (reversible) (No3) | 2.2694e-06 prot_P20815 [extracellular] + pmet_HMR_1155_REV [endoplasmic reticulum] => 6,7-dihydro-5-oxo-LTB4 [endoplasmic reticulum] + H+ [endoplasmic reticulum] + NADPH [endoplasmic reticulum] | several | - | CYP3A5 | -
HMR_1155_REVNo4: (reversible) (No4) | 2.2694e-06 prot_P33260 [extracellular] + pmet_HMR_1155_REV [endoplasmic reticulum] => 6,7-dihydro-5-oxo-LTB4 [endoplasmic reticulum] + H+ [endoplasmic reticulum] + NADPH [endoplasmic reticulum] | several | - | CYP2C18 | -
HMR_1155_REVNo5: (reversible) (No5) | 6.5669e-06 prot_P05181 [extracellular] + pmet_HMR_1155_REV [endoplasmic reticulum] => 6,7-dihydro-5-oxo-LTB4 [endoplasmic reticulum] + H+ [endoplasmic reticulum] + NADPH [endoplasmic reticulum] | several | - | CYP2E1 | -
HMR_1155_REVNo6: (reversible) (No6) | 2.2694e-06 prot_P51589 [extracellular] + pmet_HMR_1155_REV [endoplasmic reticulum] => 6,7-dihydro-5-oxo-LTB4 [endoplasmic reticulum] + H+ [endoplasmic reticulum] + NADPH [endoplasmic reticulum] | several | - | CYP2J2 | -
HMR_1155_REVNo7: (reversible) (No7) | 5.3163e-06 prot_P11511 [extracellular] + pmet_HMR_1155_REV [endoplasmic reticulum] => 6,7-dihydro-5-oxo-LTB4 [endoplasmic reticulum] + H+ [endoplasmic reticulum] + NADPH [endoplasmic reticulum] | several | - | CYP19A1 | -
HMR_1155_REVNo8: (reversible) (No8) | 2.2694e-06 prot_Q16678 [extracellular] + pmet_HMR_1155_REV [endoplasmic reticulum] => 6,7-dihydro-5-oxo-LTB4 [endoplasmic reticulum] + H+ [endoplasmic reticulum] + NADPH [endoplasmic reticulum] | several | - | CYP1B1 | -
HMR_1155_REVNo9: (reversible) (No9) | 6.5669e-06 prot_P11712 [extracellular] + pmet_HMR_1155_REV [endoplasmic reticulum] => 6,7-dihydro-5-oxo-LTB4 [endoplasmic reticulum] + H+ [endoplasmic reticulum] + NADPH [endoplasmic reticulum] | several | - | CYP2C9 | -
HMR_1155_REVNo10: (reversible) (No10) | 2.2694e-06 prot_P10632 [extracellular] + pmet_HMR_1155_REV [endoplasmic reticulum] => 6,7-dihydro-5-oxo-LTB4 [endoplasmic reticulum] + H+ [endoplasmic reticulum] + NADPH [endoplasmic reticulum] | several | - | CYP2C8 | -
HMR_1155_REVNo11: (reversible) (No11) | 2.2694e-06 prot_P04798 [extracellular] + pmet_HMR_1155_REV [endoplasmic reticulum] => 6,7-dihydro-5-oxo-LTB4 [endoplasmic reticulum] + H+ [endoplasmic reticulum] + NADPH [endoplasmic reticulum] | several | - | CYP1A1 | -
HMR_1155_REVNo12: (reversible) (No12) | 2.2694e-06 prot_P05177 [extracellular] + pmet_HMR_1155_REV [endoplasmic reticulum] => 6,7-dihydro-5-oxo-LTB4 [endoplasmic reticulum] + H+ [endoplasmic reticulum] + NADPH [endoplasmic reticulum] | several | - | CYP1A2 | -
HMR_1155_REVNo13: (reversible) (No13) | 2.2694e-06 prot_P13584 [extracellular] + pmet_HMR_1155_REV [endoplasmic reticulum] => 6,7-dihydro-5-oxo-LTB4 [endoplasmic reticulum] + H+ [endoplasmic reticulum] + NADPH [endoplasmic reticulum] | several | - | CYP4B1 | -
HMR_1155_REVNo14: (reversible) (No14) | 2.2694e-06 prot_Q7Z449 [extracellular] + pmet_HMR_1155_REV [endoplasmic reticulum] => 6,7-dihydro-5-oxo-LTB4 [endoplasmic reticulum] + H+ [endoplasmic reticulum] + NADPH [endoplasmic reticulum] | several | - | CYP2U1 | -
HMR_1155_REVNo15: (reversible) (No15) | 6.5669e-06 prot_P08684 [extracellular] + pmet_HMR_1155_REV [endoplasmic reticulum] => 6,7-dihydro-5-oxo-LTB4 [endoplasmic reticulum] + H+ [endoplasmic reticulum] + NADPH [endoplasmic reticulum] | several | - | CYP3A4 | -
HMR_1155_REVNo16: (reversible) (No16) | 2.2694e-06 prot_P24462 [extracellular] + pmet_HMR_1155_REV [endoplasmic reticulum] => 6,7-dihydro-5-oxo-LTB4 [endoplasmic reticulum] + H+ [endoplasmic reticulum] + NADPH [endoplasmic reticulum] | several | - | CYP3A7 | -
HMR_1155_REVNo17: (reversible) (No17) | 6.5669e-06 prot_P33261 [extracellular] + pmet_HMR_1155_REV [endoplasmic reticulum] => 6,7-dihydro-5-oxo-LTB4 [endoplasmic reticulum] + H+ [endoplasmic reticulum] + NADPH [endoplasmic reticulum] | several | - | CYP2C19 | -
HMR_1155_REVNo18: (reversible) (No18) | 2.2694e-06 prot_Q96SQ9 [extracellular] + pmet_HMR_1155_REV [endoplasmic reticulum] => 6,7-dihydro-5-oxo-LTB4 [endoplasmic reticulum] + H+ [endoplasmic reticulum] + NADPH [endoplasmic reticulum] | several | - | CYP2S1 | -
HMR_1155_REVNo19: (reversible) (No19) | 6.5669e-06 prot_Q9HBI6 [extracellular] + pmet_HMR_1155_REV [endoplasmic reticulum] => 6,7-dihydro-5-oxo-LTB4 [endoplasmic reticulum] + H+ [endoplasmic reticulum] + NADPH [endoplasmic reticulum] | several | - | CYP4F11 | -
HMR_1155_REVNo20: (reversible) (No20) | 2.2694e-06 prot_Q86W10 [extracellular] + pmet_HMR_1155_REV [endoplasmic reticulum] => 6,7-dihydro-5-oxo-LTB4 [endoplasmic reticulum] + H+ [endoplasmic reticulum] + NADPH [endoplasmic reticulum] | several | - | CYP4Z1 | -
HMR_1155_REVNo21: (reversible) (No21) | 2.2694e-06 prot_Q9HCS2 [extracellular] + pmet_HMR_1155_REV [endoplasmic reticulum] => 6,7-dihydro-5-oxo-LTB4 [endoplasmic reticulum] + H+ [endoplasmic reticulum] + NADPH [endoplasmic reticulum] | several | - | CYP4F12 | -
HMR_1155_REVNo22: (reversible) (No22) | 2.2694e-06 prot_Q8N118 [extracellular] + pmet_HMR_1155_REV [endoplasmic reticulum] => 6,7-dihydro-5-oxo-LTB4 [endoplasmic reticulum] + H+ [endoplasmic reticulum] + NADPH [endoplasmic reticulum] | several | - | CYP4X1 | -